Burkholderia.gladioli_10_model (LanCong07/maize): Transport, solvent extrusion
Organism: Burkholderia gladioli
13 reactions and 2 genes.
The model file names no subsystems; reactions are grouped by the subsystem or pathway that their identifiers have in BiGG, VMH, KEGG or MetaCyc, so a group may be only a fragment of its pathway.

reaction | equation | compartment | EC | gene rule | PMID
Ampicilin  transport out via proton antiport TtgABC system  periplasmexternal | Ampicillin [periplasm] + H+ [periplasm] => Ampicillin [extracellular space] + H+ [cytosol] | several | - | bin1_SPAdes_re_assembly_contigs_fa_3 | -
Chloramphenicol extrusion | Chloramphenicol [cytosol] + H+ [periplasm] => Chloramphenicol [extracellular space] + H+ [cytosol] | several | - | bin1_SPAdes_re_assembly_contigs_fa_3 | -
Formaldehyde extrusion pump | Formaldehyde [cytosol] + H+ [periplasm] => Formaldehyde [extracellular space] + H+ [cytosol] | several | - | bin1_SPAdes_re_assembly_contigs_fa_40 | -
Indole 3 acetic acid export  periplasm | H+ [periplasm] + Indole 3 acetate [cytosol] => H+ [cytosol] + Indole 3 acetate [periplasm] | several | - | - | -
Indole transport out via proton antiport  cytosolexternal | H+ [periplasm] + Indole [cytosol] => H+ [cytosol] + Indole [extracellular space] | several | - | bin1_SPAdes_re_assembly_contigs_fa_3 | -
Indole transport out via proton antiport  periplasmexternal | H+ [periplasm] + Indole [periplasm] => H+ [cytosol] + Indole [extracellular space] | several | - | bin1_SPAdes_re_assembly_contigs_fa_3 | -
M xylene  transport out via proton antiport  cytosolexternal | H+ [periplasm] + M-Xylene [cytosol] => H+ [cytosol] + M-Xylene [extracellular space] | several | - | bin1_SPAdes_re_assembly_contigs_fa_3 | -
M xylene transport out via proton antiport  periplasmexternal | H+ [periplasm] + M-Xylene [periplasm] => H+ [cytosol] + M-Xylene [extracellular space] | several | - | bin1_SPAdes_re_assembly_contigs_fa_3 | -
P xylene  transport out via proton antiport  cytosolexternal | H+ [periplasm] + P-methyltoluene [cytosol] => H+ [cytosol] + P-methyltoluene [extracellular space] | several | - | bin1_SPAdes_re_assembly_contigs_fa_3 | -
P xylene transport out via proton antiport  periplasmexternal | H+ [periplasm] + P-methyltoluene [periplasm] => H+ [cytosol] + P-methyltoluene [extracellular space] | several | - | bin1_SPAdes_re_assembly_contigs_fa_3 | -
Toluene  transport out via proton antiport  cytosolexternal | H+ [periplasm] + Toluene [cytosol] => H+ [cytosol] + Toluene [extracellular space] | several | - | bin1_SPAdes_re_assembly_contigs_fa_3 | -
Toluene transport out via proton antiport  periplasmexternal | H+ [periplasm] + Toluene [periplasm] => H+ [cytosol] + Toluene [extracellular space] | several | - | bin1_SPAdes_re_assembly_contigs_fa_3 | -
Tetracycline transport via TtgABC  system | H+ [periplasm] + Tetracycline [cytosol] => H+ [cytosol] + Tetracycline [extracellular space] | several | - | bin1_SPAdes_re_assembly_contigs_fa_3 | -